One subsystem of Path2Models BMID000000141370, a genome-scale metabolic model of Roseiflexus castenholzii (strain DSM 13941 / HLO8): 15 reactions and 23 genes.
The model assigns no subsystems; reactions are grouped by the KEGG pathway of their KEGG reaction, so a group may be only a fragment of its pathway. Arrows are two-way because the pipeline did not curate directions.

- H(+) + UDP-N-acetylmuramoyl-L-alanyl-D-glutamyl-6-carboxy-L-lysyl-D-alanyl-D-alanine + ADP + phosphate <=> UDP-N-acetylmuramoyl-L-alanyl-D-gamma-glutamyl-meso-2,6-diaminoheptanedioate(4-) + ATP + D-alanyl-D-alanine in the intracellular. UDP-N-acetylmuramoyl-L-alanyl-D-glutamyl-meso-2,6-diaminoheptanedioate:D-alanyl-D-alanine ligase(ADP-forming) (EC 6.3.2.10, 6.3.2.15), encoded by Rcas_1100 or MetaCyc_GH89_1110_MONOMER. KEGG R04617.
- H(+) + D-alanyl-D-alanine + ADP + phosphate <=> 2 D-alanine zwitterion + ATP in the intracellular. D-alanine:D-alanine ligase (ADP-forming) (EC 6.3.2.4), encoded by Rcas_1090 or MetaCyc_GH89_1100_MONOMER. KEGG R01150.
- H(+) + ADP + UDP-N-acetyl-alpha-D-muramoyl-L-alanyl-gamma-D-glutamyl-L-lysyl-D-alanyl-D-alanine + phosphate <=> ATP + D-alanyl-D-alanine + UDP-N-acetylmuramoyl-L-alanyl-D-gamma-glutamyl-L-lysine(3-) in the intracellular. UDP-N-acetylmuramoyl-L-alanyl-D-glutamyl-L-lysine:alanyl-D-alanine ligase (ADP-forming) (EC 6.3.2.10), encoded by Rcas_1100. KEGG R04573.
- H(+) + UDP-N-acetylmuramoyl-L-alanyl-D-gamma-glutamyl-meso-2,6-diaminoheptanedioate(4-) + ADP + phosphate <=> ATP + meso-2,6-diaminopimelic acid dizwitterion + UDP-N-acetylmuramoyl-L-alanyl-D-glutamate(4-) in the intracellular. UDP-N-acetylmuramoyl-L-alanyl-D-glutamate:(L)-meso-2,6-diaminoheptanedioate gamma-ligase (ADP-forming) (EC 6.3.2.13), encoded by Rcas_1233 or MetaCyc_GH89_1246_MONOMER. KEGG R02788.
- H(+) + ADP + phosphate + UDP-N-acetylmuramoyl-L-alanyl-D-glutamate(4-) <=> UDP-N-acetylmuramoyl-L-alaninate(3-) + ATP + D-glutamate in the intracellular. UDP-N-acetylmuramoyl-L-alanine:D-glutamate ligase(ADP-forming) (EC 6.3.2.9), encoded by Rcas_1098 or MetaCyc_GH89_1108_MONOMER. KEGG R02783.
- H(+) + UDP-N-acetylmuramoyl-L-alaninate(3-) + ADP + phosphate <=> ATP + L-alanine zwitterion + UDP-N-acetyl-alpha-D-muramate in the intracellular. UDP-N-acetylmuramate:L-alanine ligase (ADP-forming) (EC 6.3.2.8), encoded by Rcas_1093 or MetaCyc_GH89_1103_MONOMER. KEGG R03193.
- H(+) + NADH(2-) + UDP-N-acetyl-3-O-(1-carboxylatovinyl)-alpha-D-glucosamine <=> UDP-N-acetyl-alpha-D-muramate + NAD(+) in the intracellular. UDP-N-acetylmuramate:NADP+ oxidoreductase (EC 1.1.1.158), encoded by Rcas_1091. KEGG R03191.
- H(+) + UDP-N-acetyl-3-O-(1-carboxylatovinyl)-alpha-D-glucosamine + NADPH <=> NADP(+) + UDP-N-acetyl-alpha-D-muramate in the intracellular. UDP-N-acetylmuramate:NADP+ oxidoreductase (EC 1.1.1.158), encoded by Rcas_1091 or MetaCyc_GH89_1101_MONOMER. KEGG R03192.
- H2O + Undecaprenyl diphosphate <=> H(+) + ditrans,octacis-undecaprenyl phosphate + phosphate in the intracellular. undecaprenyl-diphosphate phosphohydrolase (EC 3.6.1.27), encoded by Rcas_4278 or MetaCyc_GH89_4333_MONOMER. KEGG R05627.
- undecaprenyldiphosphonato-N-acetylmuramoyl-L-alanyl-D-gamma-glutamyl-L-lysyl-D-alanyl-D-alanine + UMP(2-) <=> UDP-N-acetyl-alpha-D-muramoyl-L-alanyl-gamma-D-glutamyl-L-lysyl-D-alanyl-D-alanine + ditrans,octacis-undecaprenyl phosphate in the intracellular. UDPMurAc(oyl-L-Ala-D-gamma-Glu-L-Lys-D-Ala-D-Ala):undecaprenyl-phosphate phospho-N-acetylmuramoyl-pentapeptide-transferase (EC 2.7.8.13), encoded by Rcas_1099. KEGG R05629.
- UDP-N-acetylmuramoyl-L-alanyl-D-glutamyl-6-carboxy-L-lysyl-D-alanyl-D-alanine + ditrans,octacis-undecaprenyl phosphate <=> N-acetylmuramoyl-L-alanyl-D-glutamyl-meso-2,6-diaminopimelyl-D-alanyl-D-alanine-diphosphoundecaprenol + UMP(2-) in the intracellular. UDP-N-acetylmuramoyl-L-alanyl-gamma-D-glutamyl-meso-2,6-diaminopimeloyl-D-alanyl-D-alanine:undecaprenyl-phosphate phospho-N-acetylmuramoyl-pentapeptide-transferase (EC 2.7.8.13), encoded by Rcas_1099 or MetaCyc_GH89_1109_MONOMER. KEGG R05630.
- H(+) + N-acetylmuramoyl-L-alanyl-D-glutamyl-meso-2,6-diaminopimelyl-D-alanyl-D-alanine-diphosphoundecaprenyl-N-acetylglucosamine + UDP <=> N-acetylmuramoyl-L-alanyl-D-glutamyl-meso-2,6-diaminopimelyl-D-alanyl-D-alanine-diphosphoundecaprenol + UDP-N-acetyl-alpha-D-glucosamine(2-) in the intracellular. UDP-N-acetyl-D-glucosamine:undecaprenyl-diphospho-N-acetylmuramoyl-L-alanyl-gamma-D-glutamyl-meso-2,6-diaminopimeloyl-D-alanyl-D-alanine 4-beta-N-acetylglucosaminlytransferase (EC 2.4.1.227), encoded by Rcas_1095 or MetaCyc_GH89_1105_MONOMER. KEGG R05032, R06174.
- UDP-N-acetyl-alpha-D-glucosamine(2-) + phosphoenolpyruvate <=> UDP-N-acetyl-3-O-(1-carboxylatovinyl)-alpha-D-glucosamine + phosphate in the intracellular. Phosphoenolpyruvate:UDP-N-acetyl-D-glucosamine 1-carboxyvinyl-transferase (EC 2.5.1.7), encoded by Rcas_4330 or MetaCyc_GH89_4387_MONOMER. KEGG R00660.
- H(+) + undecaprenyldiphosphonato-N-acetyl-(N-acetylglucosaminyl)muramoyl-L-alanyl-gamma-D-glutamyl-L-lysyl-D-alanyl-D-alanine + UDP <=> undecaprenyldiphosphonato-N-acetylmuramoyl-L-alanyl-D-gamma-glutamyl-L-lysyl-D-alanyl-D-alanine + UDP-N-acetyl-alpha-D-glucosamine(2-) in the intracellular. UDP-N-acetyl-D-glucosamine:N-acetyl-alpha-D-muramyl(oyl-L-Ala-gamma-D-Glu-L-Lys-D-Ala-D-Ala)-diphosphoundecaprenol 4-beta-N-acetylglucosaminlytransferase (EC 2.4.1.227), encoded by Rcas_1095 or MetaCyc_GH89_1105_MONOMER. KEGG R05662, R06173.
- [GlcNAc-(1->4)-Mur2Ac(oyl-L-Ala-g-D-Glu-A2pm-D-Ala-D-Ala)]n-diphosphoundecaprenol + Undecaprenyl diphosphate <=> [GlcNAc-(1->4)-Mur2Ac(oyl-L-Ala-g-D-Glu-A2pm-D-Ala-D-Ala)]n-diphosphoundecaprenol + N-acetylmuramoyl-L-alanyl-D-glutamyl-meso-2,6-diaminopimelyl-D-alanyl-D-alanine-diphosphoundecaprenyl-N-acetylglucosamine in the intracellular. [poly-N-acetyl-D-glucosaminyl-(1->4)-(N-acetyl-D-muramoylpentapeptide)]-diphosphoundecaprenol:[N-acetyl-D-glucosaminyl-(1->4)-N-acetyl-D-muramoylpentapeptide]-diphosphoundecaprenol polysaccharidetransferase (EC 2.4.1.129), encoded by Rcas_0508 or Rcas_0579 or Rcas_3956. KEGG R04519, R06177.

Subsystem: Peptidoglycan biosynthesis